Cardiolipin Biosynthesis CL(18:1(11Z)/16:1(9Z)/18:2(9Z,12Z)/16:1(9Z)) (SMP0028476, PW029353)

Organism: Homo sapiens
Category: Metabolic

Reactions:
1. NADH + Dihydroxyacetone phosphate + Hydrogen Ion => NAD + Glycerol 3-phosphate; catalyst: Glycerol-3-phosphate dehydrogenase [NAD(+)], cytoplasmic (GPD1)
2. Glycerol 3-phosphate + cis-Vaccenoyl-CoA => Coenzyme A + LPA(18:1(11Z)/0:0); catalyst: Glycerol-3-phosphate acyltransferase 1, mitochondrial (GPAM)
3. Palmitoleyl-CoA + LPA(18:1(11Z)/0:0) => Coenzyme A + PA(18:1(11Z)/16:1(9Z)); catalyst: 1-acyl-sn-glycerol-3-phosphate acyltransferase epsilon (AGPAT5)
4. Cytidine triphosphate + PA(18:1(11Z)/16:1(9Z)) => CDP-DG(18:1(11Z)/16:1(9Z)) + Pyrophosphate; catalyst: Phosphatidate cytidylyltransferase 2 (CDS2); EC 2.7.7.41
5. CDP-DG(18:1(11Z)/16:1(9Z)) + Glycerol 3-phosphate => Cytidine monophosphate + PGP(18:1(11Z)/16:1(9Z)); catalyst: CDP-diacylglycerol--glycerol-3-phosphate 3-phosphatidyltransferase, mitochondrial (PGS1); EC 2.7.8.5
6. Water + PGP(18:1(11Z)/16:1(9Z)) => PG(18:1(11Z)/16:1(9Z)) + Phosphate; catalyst: Phosphatidylglycerophosphatase and protein-tyrosine phosphatase 1 (PTPMT1)
7. PG(18:1(11Z)/16:1(9Z)) + CDP-DG(18:2(9Z,12Z)/16:1(9Z)) => Cytidine monophosphate + CL(18:1(11Z)/16:1(9Z)/18:2(9Z,12Z)/16:1(9Z)); catalyst: Cardiolipin synthase (CRLS1)

Linked pathways:
Glycolysis via Dihydroxyacetone phosphate

Proteins:
Phosphatidate cytidylyltransferase 2 (CDS2, O95674); Cardiolipin synthase (CRLS1, Q9UJA2); CDP-diacylglycerol--glycerol-3-phosphate 3-phosphatidyltransferase, mitochondrial (PGS1, Q32NB8); Glycerol-3-phosphate acyltransferase 1, mitochondrial (GPAM, Q9HCL2); Glycerol-3-phosphate dehydrogenase [NAD(+)], cytoplasmic (GPD1, P21695); Phosphatidylglycerophosphatase and protein-tyrosine phosphatase 1 (PTPMT1, Q8WUK0); 1-acyl-sn-glycerol-3-phosphate acyltransferase epsilon (AGPAT5, Q9NUQ2)

Metabolites:
CDP-DG(18:1(11Z)/16:1(9Z)); CDP-DG(18:2(9Z,12Z)/16:1(9Z)); CL(18:1(11Z)/16:1(9Z)/18:2(9Z,12Z)/16:1(9Z)); Coenzyme A; Cytidine monophosphate; Cytidine triphosphate; Dihydroxyacetone phosphate; Glycerol 3-phosphate; Hydrogen Ion; LPA(18:1(11Z)/0:0); NAD; NADH; PA(18:1(11Z)/16:1(9Z)); PG(18:1(11Z)/16:1(9Z)); PGP(18:1(11Z)/16:1(9Z)); Palmitoleyl-CoA; Phosphate; Pyrophosphate; Water; cis-Vaccenoyl-CoA

Summary:
Cardiolipin (CL) is an important component of the inner mitochondrial membrane where it constitutes about 20% of the total lipid composition. It is essential for the optimal function of numerous enzymes that are involved in mitochondrial energy metabolism. (Wikipedia) Cardiolipin biosynthesis occurs mainly in the mitochondria, but there also exists an alternative synthesis route for CDP-diacylglycerol that takes place in the endoplasmic reticulum. This second route may supplement this pathway. All membrane-localized enzymes are coloured dark green in the image. First, dihydroxyacetone phosphate (or glycerone phosphate) from glycolysis is used by the cytosolic enzyme glycerol-3-phosphate dehydrogenase [NAD(+)] to synthesize sn-glycerol 3-phosphate. Second, the mitochondrial outer membrane enzyme glycerol-3-phosphate acyltransferase esterifies an acyl-group to the sn-1 position of sn-glycerol 3-phosphate to form 1-acyl-sn-glycerol 3-phosphate (lysophosphatidic acid or LPA). Third, the enzyme 1-acyl-sn-glycerol-3-phosphate acyltransferase converts LPA into phosphatidic acid (PA or 1,2-diacyl-sn-glycerol 3-phosphate) by esterifying an acyl-group to the sn-2 position of the glycerol backbone. PA is then transferred to the inner mitochondrial membrane to continue cardiolipin synthesis. Fourth, magnesium-dependent phosphatidate cytidylyltransferase catalyzes the conversion of PA into CDP-diacylglycerol. Fifth, CDP-diacylglycerol--glycerol-3-phosphate 3-phosphatidyltransferase synthesizes phosphatidylglycerophosphate (PGP). Sixth, phosphatidylglycerophosphatase and protein-tyrosine phosphatase dephosphorylates PGP to form phosphatidylglycerol (PG). Last, cardiolipin synthase catalyzes the synthesis of cardiolipin by transferring a phosphatidyl group from a second CDP-diacylglycerol to PG. It requires a divalent metal cation cofactor.

References:
PMID 16678169, PMID 21173190, PMID 22409430, PMID 18238778, PMID 16460752, PMID 24549054, PMID 7772607, PMID 14702039, PMID 17974005